AGORA 1.03 Clostridium symbiosum ATCC 14940, a genome-scale metabolic model of Clostridium symbiosum ATCC 14940: subsystems with one or two reactions

Ascorbate and aldarate metabolism
- 2-Dehydro-3-deoxy-L-pentonate -> 2,5-Dioxopentanoate + Water in the cytosol. 2-Dehydro-3-deoxy-L-arabinonate hydro-lyase, encoded by g.215864.CDS.2319 or g.215864.CDS.2876.
- D-Galactarate -> 5-Dehydro-4-deoxy-D-glucarate + Water in the cytosol. galactarate dehydratase (EC 4.2.1.42), encoded by g.215864.CDS.2655 or g.215864.CDS.2368 or g.215864.CDS.1979 or g.215864.CDS.2782.

Aminobenzoate degradation
- 4-nitrophenyl phosphate(2-) + Water -> proton + hydrogenphosphate + 4-Hydroxynitrobenzene, p-Nitrophenol in the cytosol. 4-Nitrophenyl phosphate phosphohydrolase, encoded by g.215864.CDS.2761.
- Benzamide + Water -> benzoate + Ammonium in the cytosol. Acylamide aminohydrolase, encoded by g.215864.CDS.1636.

Methane metabolism
- D-arabino-6-Phospho-hex-3-ulose <-> D-Fructose 6-phosphate in the cytosol. 6-phospho-3-hexuloisomerase, encoded by g.215864.CDS.3042.

beta-Alanine metabolism
- 4-Aminobutanal + Water + Nicotinamide adenine dinucleotide -> 4-Aminobutanoate + 2 proton + Nicotinamide adenine dinucleotide - reduced in the cytosol. Aminobutyraldehyde Dehydrogenase (EC 1.2.1.-, 1.2.1.19, 1.2.1.3), encoded by g.215864.CDS.3548.
- L-aspartate(1-) + proton -> beta-alanine + carbon dioxide in the cytosol. Aspartate 1-Decarboxylase (EC 4.1.1.11, 4.1.1.15), encoded by g.215864.CDS.4482 or g.215864.CDS.1017.

Nucleotide sugar metabolism
- dTTP + D-Glucose 1-phosphate + proton -> dTDP-glucose(2-) + Diphosphate in the cytosol. Glucose-1-Phosphate Thymidylyltransferase (EC 2.7.7.24), encoded by g.215864.CDS.2602 or g.215864.CDS.2613.
- dTDP-glucose(2-) -> dTDP-4-dehydro-6-deoxy-alpha-D-glucose(2-) + Water in the cytosol. DTDPglucose 4, 6-Dehydratase (EC 4.2.1.46), encoded by g.215864.CDS.1979 or g.215864.CDS.2782 or g.215864.CDS.2368 or g.215864.CDS.2655.

tRNA Charging
- ATP + L-glutamate(1-) + tRNA (Glu) -> AMP + L-Glutamyl-tRNA(Glu) + Diphosphate in the cytosol. Glutamyl-tRNA synthetase (EC 6.1.1, 6.1.1.17, 6.1.1.24), encoded by g.215864.CDS.2958.

Tetrahydrobiopterin metabolism
- GTP + Water -> 7,8-dihydroneopterin 3-triphosphate(4-) + Formate + proton in the cytosol. GTP Cyclohydrolase I (EC 3.5.4.16), encoded by g.215864.CDS.3241.

Miscellaneous
- carbon dioxide + Water <-> proton + Bicarbonate in the cytosol. Carboxylic Acid Dissociation, encoded by g.215864.CDS.3326.
- Water + triphosphate(5-) -> proton + hydrogenphosphate + Diphosphate in the cytosol. Inorganic Triphosphatase (EC 3.6.1.25), no gene assigned.

Heme synthesis
- Water + 4 Porphobilinogen -> Hydroxymethylbilane + 4 Ammonium in the cytosol. Hydroxymethylbilane Synthase (EC 2.5.1.61, 4.3.1.8), encoded by g.215864.CDS.4563.
- Hydroxymethylbilane -> Water + Uroporphyrinogen III in the cytosol. Uroporphyrinogen-Iii Synthase (EC 4.2.1.75), encoded by g.215864.CDS.4178.

Squalene and cholesterol synthesis
- Isopentenyl diphosphate <-> Dimethylallyl diphosphate in the cytosol. Isopentenyl-Diphosphate D-Isomerase (EC 5.3.3.2), encoded by g.215864.CDS.2337.
- ATP + (R)-mevalonate -> (R)-5-phosphonatomevalonate(3-) + ADP + proton in the cytosol. Mevalonate Kinase (ATP) Cytosol, encoded by g.215864.CDS.1895 or g.215864.CDS.2018.

Taurine and hypotaurine metabolism
- L-cysteate(1-) + proton -> carbon dioxide + Taurine in the cytosol. 3-Sulfoalanine Carboxy-Lyase (EC 4.1.1.15, 4.1.1.29), encoded by g.215864.CDS.1017 or g.215864.CDS.4482.

Benzoate degradation
- cis,cis-Muconate + proton <-> mucolactone in the cytosol. muconate cycloisomerase (EC 5.5.1.1), encoded by g.215864.CDS.552.

Naphthalene degradation
- 2-Methylnaphthalene + Fumarate -> Naphthyl-2-methyl-succinic acid in the cytosol. Spore photoproduct lyase (EC 4.1.99.-), encoded by g.215864.CDS.736.
- Naphthyl-2-methyl-succinic acid + Succinyl-CoA <-> Naphthyl-2-methyl-succinyl-CoA + Succinate in the cytosol. Acetyl-CoA:acetoacetyl-CoA transferase, alpha subunit (EC 2.8.3.8), encoded by unknown gene and g.215864.CDS.480.

Unassigned
- proton + Oxaloacetate -> carbon dioxide + pyruvate in the cytosol. Oxaloacetate Decarboxylase (EC 1.1.1.38, 1.1.1.40, 4.1.1.3), encoded by (g.215864.CDS.205 or g.215864.CDS.184) or (g.215864.CDS.1119 or g.215864.CDS.337 or g.215864.CDS.36).
- ATP + D-glycerate -> 3-Phospho-D-glycerate + ADP + proton in the cytosol. ATP:(R)-Glycerate 3-Phosphotransferase Ec:2.7.1.31, encoded by g.215864.CDS.4193 or (g.215864.CDS.1677 or g.215864.CDS.4597).

Oxidative phosphorylation
- Water + Diphosphate -> proton + 2 hydrogenphosphate in the cytosol. Inorganic Diphosphatase (EC 3.6.1.1), encoded by g.215864.CDS.2828.

Vitamin A metabolism
- Nicotinamide adenine dinucleotide + All-trans-Retinol <-> proton + Nicotinamide adenine dinucleotide - reduced + All-trans-Retinal in the cytosol. Retinol Dehydrogenase (All-Trans) (EC 1.1.1.1, 1.1.1.105), encoded by g.215864.CDS.2760 or g.215864.CDS.2560 or g.215864.CDS.2285 or g.215864.CDS.3217 or g.215864.CDS.4503 or g.215864.CDS.3281 or g.215864.CDS.2109.

Carbon fixation in photosynthetic organisms
- Water + Sedoheptulose 1,7-bisphosphate -> hydrogenphosphate + Sedoheptulose 7-phosphate in the cytosol. Sedoheptulose 1,7-bisphosphate 1-phosphohydrolase, encoded by g.215864.CDS.1573.

Biosynthesis of siderophore group nonribosomal peptides
- Isochorismate -> pyruvate + Salicylic acid, o-Hydroxybenzoic acid in the cytosol. Isochorismate pyruvate-lyase (salicylate-forming), encoded by g.215864.CDS.736.

Selenoamino acid metabolism
- ATP + Water + Selenide -> AMP + hydrogenphosphate + Selenophosphate in the cytosol. Selenophosphate Synthase (EC 2.7.9.3), encoded by g.215864.CDS.56 or g.215864.CDS.361.

ROS detoxification
- Hydrogen peroxide + Reduced thioredoxin -> 2 Water + Oxidized thioredoxin in the cytosol. hydrogen peroxide reductase (thioredoxin) (EC 1.11.1.15, 1.11.1.16), encoded by g.215864.CDS.2433 or g.215864.CDS.1294 or g.215864.CDS.3705 or g.215864.CDS.175.

Others
- Water + Peptide-L-methionine + Oxidized thioredoxin <-> Peptide-L-methionine (R)-S-oxide + Reduced thioredoxin in the cytosol. Peptide-methionine thioredoxin-disulfide S-oxidoreductase, encoded by g.215864.CDS.2720.

Bile acid synthesis
- Nicotinamide adenine dinucleotide + 5beta-cholestane-3alpha,7alpha,26-triol <-> proton + Nicotinamide adenine dinucleotide - reduced + 3alpha,7alpha-dihydroxy-5beta-cholestan-26-al in the cytosol. Alcohol Dehydrogenase Bile Acid Biosynthesis, encoded by g.215864.CDS.2760 or g.215864.CDS.2560 or g.215864.CDS.2285 or g.215864.CDS.3217 or g.215864.CDS.3281 or g.215864.CDS.4503 or g.215864.CDS.2109.